One subsystem of Genome-scale model of Yarrowia lipolytica W29 (yhong075-sketch/iyali26_gem), a genome-scale metabolic model of Yarrowia lipolytica: 5 reactions and 4 genes.

reaction | equation | compartment | EC | gene rule | PMID
galactokinase | ATP + D-galactose => 2 H+_p+1 + ADP + alpha-D-galactose 1-phosphate | cytoplasm | 2.7.1.6 | YALI1_C18258g | -
galactose-1-phosphate uridylyltransferase | 2 H+_p+1 + UTP + alpha-D-galactose 1-phosphate => diphosphate + UDP-D-galactose | cytoplasm | 2.7.7.10, 2.7.7.64, 2.7.7.9 | YALI1_F31405g | -
UDPglucose 4-epimerase | UDP-D-glucose + 2 H+_p+1 <=> UDP-D-galactose | cytoplasm | 5.1.3.2 | COBRAProtein655 | -
UDPglucose--hexose-1-phosphate uridylyltransferase | UDP-D-glucose + alpha-D-galactose 1-phosphate + 4 H+_p+1 <=> UDP-D-galactose + D-glucose 1-phosphate | cytoplasm | 2.7.7.12 | YALI1_F31405g | -
UTP-glucose-1-phosphate uridylyltransferase | UTP + D-glucose 1-phosphate <=> 2 H+_p+1 + UDP-D-glucose + diphosphate | cytoplasm | 2.7.7.9 | YALI1_A02775g | -

Subsystem: Galactose metabolism